Propanoate metabolism in Pseudomonas fluorescens Q8r1 96
Subsystem of AGORA2 Pseudomonas fluorescens Q8r1 96, a genome-scale metabolic model of Pseudomonas fluorescens Q8r1 96, version 2.01. It holds 7 reactions and 17 genes.
Reactions are grouped by the subsystem they have in other AGORA2 strains.

reaction | equation | compartment | EC | gene rule | PMID
Acetoacetyl Coenzyme A:Acetate Coa-Transferase | Acetoacetate + ATP + CoA -> Acetoacetyl-CoA + AMP + Diphosphate | cytoplasm | 6.2.1.16 | PFLQ8_RS17960 or PFLQ8_RS29840 or (PFLQ8_RS18590 and (PFLQ8_RS19730 or PFLQ8_RS16455 or PFLQ8_RS21970 or PFLQ8_RS16475 or PFLQ8_RS16465 or PFLQ8_RS16040 or PFLQ8_RS29840 or PFLQ8_RS15470 or PFLQ8_RS21965)) | -
Acetate Coenzyme A Ligase (ADP-Forming) | ATP + CoA + Propionate -> ADP + phosphate + Propanoyl-CoA | cytoplasm | 6.2.1.13 | unknown gene and (PFLQ8_RS04320 or PFLQ8_RS06885) | -
2-Methylcitrate Synthase | H2O + Oxaloacetate + Propanoyl-CoA -> 2-methylcitrate(3-) + CoA + H+ | cytoplasm | 2.3.3.5 | PFLQ8_RS08785 | -
2-methylcitrate dehydratase | 2-methylcitrate(3-) -> (Z)-but-2-ene-1,2,3-tricarboxylate + H2O | cytoplasm | 4.2.1.79 | PFLQ8_RS08790 | -
2-methylisocitrate dehydratase | (Z)-but-2-ene-1,2,3-tricarboxylate + H2O -> (2S,3R)-3-hydroxybutane-1,2,3-tricarboxylate | cytoplasm | 4.2.1.99 | - | -
methylisocitrate lyase | (2S,3R)-3-hydroxybutane-1,2,3-tricarboxylate <-> Pyruvate + Succinate | cytoplasm | 4.1.3.30 | PFLQ8_RS08780 | -
Phosphate acetyltransferase | phosphate + Propanoyl-CoA -> CoA + Propanoyl phosphate | cytoplasm | 2.3.1.8 | PFLQ8_RS04880 | -

Genes: PFLQ8_RS17960, PFLQ8_RS29840, PFLQ8_RS18590, PFLQ8_RS19730, PFLQ8_RS16455, PFLQ8_RS21970, PFLQ8_RS16475, PFLQ8_RS16465, PFLQ8_RS16040, PFLQ8_RS15470, PFLQ8_RS21965, PFLQ8_RS04320, PFLQ8_RS06885, PFLQ8_RS08790, PFLQ8_RS08780, PFLQ8_RS08785, PFLQ8_RS04880